# Taurine and hypotaurine metabolism - Helicobacter pylori Gambia94/24
KEGG pathway heg00430
Organism: Helicobacter pylori Gambia94/24 (Prokaryotes > Bacteria > Campylobacterota > Helicobacter)
The steps and any description are KEGG's general ones. This genome's genes are matched to them by orthology.
Class: Metabolism > Metabolism of other amino acids

Phosphate acetyltransferase-acetate kinase pathway, acetyl-CoA => acetate (module M00579, complete in this genome):
Step 1: Acetyl-CoA <=> Acetyl phosphate. Acetyl-CoA + Orthophosphate <=> CoA + Acetyl phosphate (R00230, EC 2.3.1.8). Catalysed by phosphate acetyltransferase: HPGAM_04655.
Step 2: Acetyl phosphate <=> Acetate. ATP + Acetate <=> ADP + Acetyl phosphate (R00315, EC 2.7.2.1). Catalysed by acetate kinase: HPGAM_04650.

Further reactions:
- Taurine => 5-L-Glutamyl-taurine. (5-L-Glutamyl)-peptide + Taurine <=> Peptide + 5-L-Glutamyl-taurine (R01687, EC 2.3.2.2). Catalysed by gamma-glutamyltranspeptidase / glutathione hydrolase: HPGAM_05765.
- L-Alanine <=> Pyruvate. L-Alanine + NAD+ + H2O <=> Pyruvate + Ammonia + NADH + H+ (R00396, EC 1.4.1.1). Catalysed by alanine dehydrogenase: HPGAM_08130.

Modules complete in this genome:
- Phosphate acetyltransferase-acetate kinase pathway, acetyl-CoA => acetate (M00579)
